Path2Models BMID000000141741: Zeatin biosynthesis
Organism: Salmonella enterica subsp. enterica serovar Typhi str. CT18
1 reaction and 1 gene.
The model assigns no subsystems; reactions are grouped by the KEGG pathway of their KEGG reaction, so a group may be only a fragment of its pathway. Arrows are two-way because the pipeline did not curate directions.

reaction | equation | compartment | EC | gene rule | PMID
MNXR59223_i: delta2-isopentenyl-diphosphate:tRNA isopentenyltransferase | Dimethylallyl diphosphate + polynucleotide ⇌ diphosphate(3-) + tRNA containing 6-isopentenyladenosine | intracellular | 2.5.1.75, 2.5.1.8 | STY4717 | -